Taurine and hypotaurine metabolism in Ehrlichia canis (strain Jake)
Subsystem of Path2Models BMID000000142003, a genome-scale metabolic model of Ehrlichia canis (strain Jake). It holds 1 reaction and 2 genes.
The model assigns no subsystems; reactions are grouped by the KEGG pathway of their KEGG reaction, so a group may be only a fragment of its pathway. Arrows are two-way because the pipeline did not curate directions.

1. L-glutamate:NAD+ oxidoreductase (deaminating) (MNXR32818_i), EC 1.4.1.2, 1.4.1.3, 1.4.1.4
   H2O + NAD(+) + L-glutamate <-> H(+) + NADH(2-) + NH4(+) + 2-oxoglutarate  (intracellular)
   Genes: Ecaj_0306 or Ecaj_0333